Path2Models BMID000000140949: Tyrosine metabolism
Organism: Anaerolinea thermophila (strain DSM 14523 / JCM 11388 / NBRC 100420 / UNI-1)
8 reactions and 7 genes.
The model assigns no subsystems; reactions are grouped by the KEGG pathway of their KEGG reaction, so a group may be only a fragment of its pathway. Arrows are two-way because the pipeline did not curate directions.

- 2-oxoglutarate + L-tyrosine zwitterion ⇌ 3-(4-hydroxyphenyl)pyruvate + L-glutamate in the intracellular. L-tyrosine:2-oxoglutarate aminotransferase (EC 2.6.1.1, 2.6.1.5, 2.6.1.57, 2.6.1.9), encoded by ANT_23740 or MetaCyc_GH0F_1514_MONOMER. KEGG R00734.
- H(+) + H2O + dioxygen + L-tyrosine zwitterion ⇌ H(+) + NH4(+) + 3-(4-hydroxyphenyl)pyruvate + hydrogen peroxide in the intracellular. L-Tyrosine:oxygen oxidoreductase (deaminating) (EC 1.4.3.2), encoded by ANT_23740. KEGG R00729.
- pyruvate + L-tyrosine zwitterion ⇌ 3-(4-hydroxyphenyl)pyruvate + L-alanine zwitterion in the intracellular. L-tyrosine:pyruvate aminotransferase (EC 2.6.1.58), encoded by ANT_23740. KEGG R09254.
- H2O + 4-fumarylacetoacetate(2-) ⇌ H(+) + acetoacetate + fumarate(2-) in the intracellular. 4-fumarylacetoacetate fumarylhydrolase (EC 3.7.1.2), encoded by MetaCyc_GH0F_1398_MONOMER or MetaCyc_GH0F_1732_MONOMER. KEGG R01364.
- 2 H(+) + succinate(2-) + NADPH ⇌ 4-oxobutanoate + H2O + NADP(+) in the intracellular. Succinate-semialdehyde:NADP+ oxidoreductase (EC 1.2.1.16, 1.2.1.79), encoded by MetaCyc_GH0F_211_MONOMER. KEGG R00714.
- 2 H(+) + NADH(2-) + succinate(2-) ⇌ 4-oxobutanoate + H2O + NAD(+) in the intracellular. Succinate-semialdehyde:NAD+ oxidoreductase (EC 1.2.1.16, 1.2.1.24), encoded by MetaCyc_GH0F_211_MONOMER. KEGG R00713.
- 3,4-dihydroxyphenylethyleneglycol + NAD(+) ⇌ H(+) + NADH(2-) + 3,4-dihydroxymandelaldehyde in the intracellular. 3,4-dihydroxyphenylethyleneglycol:NAD+ oxidoreductase (EC 1.1.1.1), encoded by ANT_18810 or MetaCyc_GH0F_1917_MONOMER. KEGG R04880.
- H(+) + NADH(2-) + (4-hydroxyphenyl)acetaldehyde ⇌ 2-(4-hydroxyphenyl)ethanol + NAD(+) in the intracellular. 4-Hydroxyphenylethanol:NAD+ oxidoreductase (EC 1.1.1.1, 1.1.1.90), encoded by MetaCyc_GH0F_1917_MONOMER. KEGG R04304.

Genes: ANT_18810, MetaCyc_GH0F_1917_MONOMER, ANT_23740, MetaCyc_GH0F_1514_MONOMER, MetaCyc_GH0F_1398_MONOMER, MetaCyc_GH0F_1732_MONOMER, MetaCyc_GH0F_211_MONOMER